One subsystem of AGORA2 Escherichia coli B093, a genome-scale metabolic model of Escherichia coli B093, version 2.01: 6 reactions and 7 genes.

reaction | equation | compartment | EC | gene rule | PMID
UDP-apiose:apigenin 7-O-beta-D-glucoside 2-O-beta-D-apiofuranosyltransferase | Apigenin 7-O-beta-D-glucoside + UDP-apiose ⇌ Apigenin 7-O-[beta-D-apiosyl-(1->2)-beta-D-glucoside] + H+ + UDP | cytosol | - | ESNG_RS01360 | -
ATP:L-arabinose 1-phosphotransferase | L-arabinose + ATP ⇌ ADP + beta-L-Arabinose 1-phosphate | cytosol | - | WP_000144063.1 or ESNG_RS07525 | -
a-galactosidase (melibiose) | H2O + Melibiose → D-Galactose + D-glucose | cytosol | 3.2.1.22 | WP_000624163.1 or ESNG_RS14595 or ESNG_RS03035 | -
a-galactosidase (stachyose) | H2O + Stachyose ⇌ D-Galactose + Raffinose | cytosol | 3.2.1.22 | ESNG_RS03035 or WP_000624163.1 or ESNG_RS14595 | -
Raffinose galactohydrolase | H2O + Raffinose → D-Galactose + Sucrose | cytosol | 3.2.1.22 | ESNG_RS14595 or WP_000624163.1 or ESNG_RS03035 | -
Vicianin hydrolase | Benzaldehyde cyanohydrin + Vicianose ⇌ H2O + (R)-Vicianin | cytosol | - | ESNG_RS01485 | -

Genes: ESNG_RS01360, WP_000144063.1, ESNG_RS07525, WP_000624163.1, ESNG_RS14595, ESNG_RS03035, ESNG_RS01485

Subsystem: Plant polysaccharide degradation